Lactobacillus rhamnosus strain Lrh11 (Tjmoutinho/Lactobacillus): Ascorbate and aldarate metabolism
Organism: Lacticaseibacillus rhamnosus
3 reactions and 3 genes.
The model file names no subsystems; reactions are grouped by the subsystem or pathway that their identifiers have in BiGG, VMH, KEGG or MetaCyc, so a group may be only a fragment of its pathway.

1. galactarate hydro-lyase (5-dehydro-4-deoxy-D-glucarate-forming) (rxn03887_c), EC 4.2.1.42
   D-Mucic acid → H2O + 5-Dehydro-4-deoxy-D-glucarate  (cytosol)
   Genes: 47715_._148_._peg_._463

2. L-ascorbate 6-phosphate lactonase (rxn07492_c), EC 3.1.1.-
   H2O + L-Ascorbate 6-phosphate → 3-keto-L-gulonate-6-phosphate  (cytosol)
   Genes: 47715_._148_._peg_._1600

3. rxn07493 (rxn07493_c), EC 2.7.7.-, 2.7.7.69
   Phosphate + H+ + GDP-L-galactose ⇌ GDP + L-Galactose 1-phosphate  (cytosol)
   Genes: 47715_._148_._peg_._1031